One subsystem of AGORA2 Burkholderia cepacia GG4, a genome-scale metabolic model of Burkholderia cepacia GG4, version 2.01: 20 reactions and 37 genes.

reaction | equation | compartment | EC | gene rule | PMID
Methyltransferase | 5 Methyltetrahydropteroyltri L glutamate + S-Adenosyl-L-homocysteine + H+ <=> S-Adenosyl-L-methionine + Tetrahydropteroyltri L glutamate | cytosol | 2.1.1.- | g.23290.CDS.3190 | -
Adenosylhomocysteinase | S-Adenosyl-L-homocysteine + H2O <=> Adenosine + L-homocysteine | cytosol | 3.3.1.1 | (g.23290.CDS.3072 or g.23290.CDS.316) or g.23290.CDS.3406 | -
O-Acetyl-L-homoserine acetate-lyase | O-Acetyl-L-homoserine + Reduced thioredoxin + thiosulfate(2-) <=> Acetate + H+ + L-homocysteine + Sulfite + Oxidized thioredoxin | cytosol | 2.5.1.49 | 1009846.3.peg.296 or 1009846.3.peg.4988 or 1009846.3.peg.5285 or 1009846.3.peg.5522 | -
cysteine synthase (Thiosulfate) | O-Acetyl-L-serine + Reduced thioredoxin + thiosulfate(2-) <=> Acetate + L-cysteine + H+ + Sulfite + Oxidized thioredoxin | cytosol | 2.5.1.47 | 1009846.3.peg.2572 | -
Cysteine Desulfhydrase | L-cysteine + H2O => Hydrogen sulfide + Ammonium + Pyruvate | cytosol | 4.4.1.1 | g.23290.CDS.1207 or g.23290.CDS.3505 | -
O-acetylhomoserine (thiol)-lyase | O-Acetyl-L-homoserine + Hydrogen sulfide => Acetate + H+ + L-homocysteine | cytosol | 2.5.1.49 | 1009846.3.296.peg or 1009846.3.4988.peg or 1009846.3.5285.peg or 1009846.3.5522.peg | -
Cystathionine Beta-Synthase | L-homocysteine + L-serine => L-cystathionine + H2O | cytosol | 4.2.1.22 | 1009846.3.2572_7.peg | -
cystathionine b-lyase | L-cystathionine + H2O => L-homocysteine + Ammonium + Pyruvate | cytosol | 4.4.1.8 | 1009846.3.1720_18.peg or 1009846.3.3731_18.peg | -
Methionine Synthase | 5-Methyltetrahydrofolate + L-homocysteine => H+ + L-methionine + 5,6,7,8-Tetrahydrofolate | cytosol | 2.1.1.13 | 1009846.3.549.peg or 1009846.3.550.peg | -
Methionine Adenosyltransferase | ATP + H2O + L-methionine => S-Adenosyl-L-methionine + phosphate + Diphosphate | cytosol | 2.5.1.6 | g.23290.CDS.11 | -
L-methionine-S-oxide reductase, reversible | L-Methionine Sulfoxide + Reduced thioredoxin <=> H2O + L-methionine + Oxidized thioredoxin | cytosol | 1.8.4.13, 1.8.4.14 | g.23290.CDS.859 | -
5 methyltetrahydropteroyltriglutamate homocysteine S methyltransferase | 5 Methyltetrahydropteroyltri L glutamate + L-homocysteine => L-methionine + Tetrahydropteroyltri L glutamate | cytosol | 2.1.1.14 | 1009846.3.3320_18.peg | -
cysteine synthase | O-Acetyl-L-serine + Hydrogen sulfide => Acetate + L-cysteine + H+ | cytosol | 2.5.1.47 | 1009846.3.2572_7.peg | -
O-succinylhomoserine lyase (H2S), irreversible | Hydrogen sulfide + O-Succinyl-L-homoserine => H+ + L-homocysteine + Succinate | cytosol | 4.2.99.9 | g.23290.CDS.5463 or g.23290.CDS.5868 | -
S-adenosylhomocysteine nucleosidase reversible | S-Adenosyl-L-homocysteine + H2O <=> Adenine + S-Ribosyl-L-homocysteine | cytosol | 3.2.2.9 | g.23290.CDS.2775 and g.23290.CDS.2775 | -
homoserine O-trans-acetylase | Acetyl-CoA + L-homoserine <=> O-Acetyl-L-homoserine + CoA | cytosol | 2.3.1.31 | 1009846.3.344.peg or 1009846.3.345.peg | -
3-Mercaptopyruvate Sulfurtransferase | hydrogen cyanide + 3-mercaptopyruvate => H+ + Pyruvate + thiocyanate | cytosol | 2.8.1.2 | g.23290.CDS.733 | -
RE3009C | Phosphoadenosine phosphosulfate + Reduced thioredoxin => 2 H+ + adenosine 3,5-bismonophosphate(4-) + Sulfite + Oxidized thioredoxin | cytosol | - | g.23290.CDS.1603 and (g.23290.CDS.380 or g.23290.CDS.1603) | -
Serine acetyltransferase (EC 2.3.1.30) | Acetyl-CoA + L-serine => O-Acetyl-L-serine + CoA | cytosol | 2.3.1.30 | 1009846.3.1411_1.peg or 1009846.3.5415_1.peg or 1009846.3.5773_1.peg | -
L-Serine Ammonia-Lyase Ec:4.3.1.17 | L-serine => Ammonium + Pyruvate | cytosol | 4.3.1.17 | g.23290.CDS.3141 or g.23290.CDS.542 or g.23290.CDS.2559 | -

Subsystem: Methionine and cysteine metabolism